Microbial metabolism in diverse environments - Marinilactibacillus sp. 15R
KEGG pathway marr01120
Organism: Marinilactibacillus sp. 15R (Prokaryotes > Bacteria > Bacilli > Marinilactibacillus)
Projected from a reference pathway through KEGG orthologs, so not all of it need apply to this organism.
Class: Pathway map

Pentose phosphate pathway (Pentose phosphate cycle) (module M00004, complete in this genome)
(1) beta-D-Glucose 6-phosphate <=> D-Glucono-1,5-lactone 6-phosphate. beta-D-Glucose 6-phosphate + NADP+ <=> D-Glucono-1,5-lactone 6-phosphate + NADPH + H+ (R02736, EC 1.1.1.363, 1.1.1.49). Catalysed by glucose-6-phosphate 1-dehydrogenase: BKP56_10070. Alternatively: beta-D-Glucose 6-phosphate + NAD+ <=> D-Glucono-1,5-lactone 6-phosphate + NADH + H+ (R10907, EC 1.1.1.363). Catalysed by glucose-6-phosphate 1-dehydrogenase: BKP56_10070.
(2) D-Glucono-1,5-lactone 6-phosphate <=> 6-Phospho-D-gluconate. D-Glucono-1,5-lactone 6-phosphate + H2O <=> 6-Phospho-D-gluconate (R02035, EC 3.1.1.31). Catalysed by 6-phosphogluconolactonase: BKP56_06140.
(3) 6-Phospho-D-gluconate <=> D-Ribulose 5-phosphate. 6-Phospho-D-gluconate + NADP+ <=> D-Ribulose 5-phosphate + CO2 + NADPH + H+ (R01528, EC 1.1.1.44). Catalysed by 6-phosphogluconate dehydrogenase: BKP56_04080, BKP56_04240, BKP56_12080. Alternatively: 6-Phospho-D-gluconate + NAD+ <=> D-Ribulose 5-phosphate + CO2 + NADH + H+ (R10221, EC 1.1.1.343). Catalysed by 6-phosphogluconate dehydrogenase: BKP56_04080, BKP56_04240, BKP56_12080.
(4) D-Ribulose 5-phosphate <=> D-Xylulose 5-phosphate (R01529, EC 5.1.3.1). Catalysed by ribulose-phosphate 3-epimerase: BKP56_08365, BKP56_10655.
(5) From the product of step 3: D-Ribulose 5-phosphate <=> D-Ribose 5-phosphate. D-Ribose 5-phosphate <=> D-Ribulose 5-phosphate (R01056, EC 5.3.1.6). Catalysed by ribose 5-phosphate isomerase A: BKP56_05285; ribose 5-phosphate isomerase B: BKP56_10665, BKP56_11330.
(6) D-Ribose 5-phosphate + D-Xylulose 5-phosphate <=> Sedoheptulose 7-phosphate + D-Glyceraldehyde 3-phosphate. Sedoheptulose 7-phosphate + D-Glyceraldehyde 3-phosphate <=> D-Ribose 5-phosphate + D-Xylulose 5-phosphate (R01641, EC 2.2.1.1). Catalysed by transketolase: BKP56_08785, BKP56_10660, BKP56_11285.
(7) Sedoheptulose 7-phosphate + D-Glyceraldehyde 3-phosphate <=> D-Erythrose 4-phosphate + D-Fructose 6-phosphate (R08575, EC 2.2.1.2). Catalysed by transaldolase: BKP56_11325, BKP56_12735.
(8) D-Erythrose 4-phosphate + D-Xylulose 5-phosphate <=> D-Fructose 6-phosphate + D-Glyceraldehyde 3-phosphate. D-Fructose 6-phosphate + D-Glyceraldehyde 3-phosphate <=> D-Erythrose 4-phosphate + D-Xylulose 5-phosphate (R01067, EC 2.2.1.1). Catalysed by transketolase: BKP56_08785, BKP56_10660, BKP56_11285.
(9) D-Fructose 6-phosphate <=> alpha-D-Glucose 6-phosphate. alpha-D-Glucose 6-phosphate <=> D-Fructose 6-phosphate (R13199, EC 5.3.1.9). Catalysed by glucose-6-phosphate isomerase: pgi (BKP56_06680).
(10) alpha-D-Glucose 6-phosphate <=> beta-D-Glucose 6-phosphate (R02739, EC 5.3.1.9). Catalysed by glucose-6-phosphate isomerase: pgi.

Phosphate acetyltransferase-acetate kinase pathway, acetyl-CoA => acetate (module M00579, complete in this genome)
(1) Acetyl-CoA <=> Acetyl phosphate. Acetyl-CoA + Orthophosphate <=> CoA + Acetyl phosphate (R00230, EC 2.3.1.8). Catalysed by phosphate acetyltransferase: BKP56_00945.
(2) Acetyl phosphate <=> Acetate. ATP + Acetate <=> ADP + Acetyl phosphate (R00315, EC 2.7.2.1). Catalysed by acetate kinase: BKP56_07955.

Reductive pentose phosphate cycle (Calvin cycle) (module M00165, partly present)
(1) CO2 + D-Ribulose 1,5-bisphosphate <=> 3-Phospho-D-glycerate. Reaction R00024. No gene is listed for this step.
(2) 3-Phospho-D-glycerate <=> 3-Phospho-D-glyceroyl phosphate. ATP + 3-Phospho-D-glycerate <=> ADP + 3-Phospho-D-glyceroyl phosphate (R01512, EC 2.7.2.3). Catalysed by phosphoglycerate kinase: BKP56_13405.
(3) 3-Phospho-D-glyceroyl phosphate <=> D-Glyceraldehyde 3-phosphate. D-Glyceraldehyde 3-phosphate + Orthophosphate + NAD+ <=> 3-Phospho-D-glyceroyl phosphate + NADH + H+ (R01061, EC 1.2.1.12). Catalysed by glyceraldehyde 3-phosphate dehydrogenase (phosphorylating): BKP56_03045, BKP56_12840, BKP56_12970, BKP56_13410, BKP56_13415.
(4) D-Glyceraldehyde 3-phosphate <=> Glycerone phosphate (R01015, EC 5.3.1.1). Catalysed by triosephosphate isomerase (TIM): BKP56_00100, BKP56_11320, BKP56_13400.
(5) D-Glyceraldehyde 3-phosphate + Glycerone phosphate <=> D-Fructose 1,6-bisphosphate. D-Fructose 1,6-bisphosphate <=> Glycerone phosphate + D-Glyceraldehyde 3-phosphate (R01068, EC 4.1.2.13). Catalysed by fructose-bisphosphate aldolase, class I: BKP56_04060, BKP56_12960.
(6) D-Fructose 1,6-bisphosphate <=> D-Fructose 6-phosphate. D-Fructose 1,6-bisphosphate + H2O <=> D-Fructose 6-phosphate + Orthophosphate (R00762, EC 3.1.3.11). Catalysed by fructose-1,6-bisphosphatase III: BKP56_00885.
(7) D-Fructose 6-phosphate + D-Glyceraldehyde 3-phosphate <=> D-Erythrose 4-phosphate + D-Xylulose 5-phosphate. Reaction R01067 (BKP56_08785, BKP56_10660, BKP56_11285), as in step 8 of module M00004.
(8) D-Erythrose 4-phosphate + Glycerone phosphate <=> Sedoheptulose 1,7-bisphosphate. Sedoheptulose 1,7-bisphosphate <=> Glycerone phosphate + D-Erythrose 4-phosphate (R01829, EC 4.1.2.13). Catalysed by fructose-bisphosphate aldolase, class I: BKP56_04060, BKP56_12960.
(9) From the product of step 7: D-Erythrose 4-phosphate + D-Fructose 6-phosphate <=> Sedoheptulose 7-phosphate + D-Glyceraldehyde 3-phosphate. Reaction R08575 (BKP56_11325, BKP56_12735), as in step 7 of module M00004.
(10) From the product of step 8: Sedoheptulose 1,7-bisphosphate <=> Sedoheptulose 7-phosphate. Reaction R01845. No gene is listed for this step.
(11) Sedoheptulose 7-phosphate + D-Glyceraldehyde 3-phosphate <=> D-Ribose 5-phosphate + D-Xylulose 5-phosphate. Reaction R01641 (BKP56_08785, BKP56_10660, BKP56_11285), as in step 6 of module M00004.
(12) D-Ribose 5-phosphate <=> D-Ribulose 5-phosphate. Reaction R01056 (BKP56_05285, BKP56_10665, BKP56_11330), as in step 5 of module M00004.
(13) From the product of step 11: D-Xylulose 5-phosphate <=> D-Ribulose 5-phosphate. Reaction R01529 (BKP56_08365, BKP56_10655), as in step 4 of module M00004.
(14) D-Ribulose 5-phosphate <=> D-Ribulose 1,5-bisphosphate. Reaction R01523. No gene is listed for this step.

Semi-phosphorylative Entner-Doudoroff pathway, gluconate => glycerate-3P (module M00308, partly present)
(1) D-Gluconic acid <=> 2-Dehydro-3-deoxy-D-gluconate. Reaction R01538. No gene is listed for this step.
(2) 2-Dehydro-3-deoxy-D-gluconate <=> 2-Dehydro-3-deoxy-6-phospho-D-gluconate. ATP + 2-Dehydro-3-deoxy-D-gluconate <=> ADP + 2-Dehydro-3-deoxy-6-phospho-D-gluconate (R01541, EC 2.7.1.45). Catalysed by 2-dehydro-3-deoxygluconokinase: BKP56_00875.
(3) 2-Dehydro-3-deoxy-6-phospho-D-gluconate <=> D-Glyceraldehyde 3-phosphate + Pyruvate (R05605, EC 4.1.2.14). Catalysed by 2-dehydro-3-deoxyphosphogluconate aldolase / (4S)-4-hydroxy-2-oxoglutarate aldolase: BKP56_00880, BKP56_11365.
(4) D-Glyceraldehyde 3-phosphate <=> 3-Phospho-D-glyceroyl phosphate. Reaction R01061 (BKP56_03045, BKP56_12840, BKP56_12970, BKP56_13410, BKP56_13415), as in step 3 of module M00165.
(5) 3-Phospho-D-glyceroyl phosphate <=> 3-Phospho-D-glycerate. Reaction R01512 (BKP56_13405), as in step 2 of module M00165.

Further reactions
Acetyl-CoA <=> Malonyl-CoA. ATP + Acetyl-CoA + HCO3- <=> ADP + Orthophosphate + Malonyl-CoA (R00742, EC 6.4.1.2). Catalysed by acetyl-CoA carboxylase, biotin carboxylase subunit: BKP56_08685; acetyl-CoA carboxylase carboxyl transferase subunit alpha: BKP56_08695; acetyl-CoA carboxylase carboxyl transferase subunit beta: BKP56_08690; acetyl-CoA carboxylase biotin carboxyl carrier protein: BKP56_08675.
Fumarate <=> (S)-Malate. (S)-Malate <=> Fumarate + H2O (R01082, EC 4.2.1.2). Catalysed by fumarate hydratase, class II: BKP56_01890.
Acetoacetyl-CoA <=> Acetyl-CoA. 2 Acetyl-CoA <=> CoA + Acetoacetyl-CoA (R00238, EC 2.3.1.9). Catalysed by acetyl-CoA C-acetyltransferase: BKP56_03625.
Catechol <=> 2-Hydroxymuconate semialdehyde. Catechol + Oxygen <=> 2-Hydroxymuconate semialdehyde (R00816, EC 1.13.11.2). Catalysed by catechol 2,3-dioxygenase: BKP56_12390.
2-Hydroxymuconate <=> gamma-Oxalocrotonate (R03966, EC 5.3.2.6). Catalysed by 4-oxalocrotonate tautomerase: BKP56_13205.
Acetaldehyde <=> Acetyl-CoA. Acetaldehyde + CoA + NAD+ <=> Acetyl-CoA + NADH + H+ (R00228, EC 1.2.1.10). Catalysed by acetaldehyde dehydrogenase / alcohol dehydrogenase: BKP56_09610.
4-Methylcatechol <=> 2-Hydroxy-5-methyl-cis,cis-muconic semialdehyde. 4-Methylcatechol + Oxygen <=> 2-Hydroxy-5-methyl-cis,cis-muconic semialdehyde (R05295, EC 1.13.11.2). Catalysed by catechol 2,3-dioxygenase: BKP56_12390.
2-Hydroxy-5-methyl-cis,cis-muconate <=> 2-Oxo-5-methyl-cis-muconate (R05389, EC 5.3.2.6). Catalysed by 4-oxalocrotonate tautomerase: BKP56_13205.
Pyruvate <=> Oxaloacetate. ATP + Pyruvate + HCO3- <=> ADP + Orthophosphate + Oxaloacetate (R00344, EC 6.4.1.1). Catalysed by pyruvate carboxylase: BKP56_00710.
2-Oxoglutarate <=> L-Glutamate. L-Glutamate + NADP+ + H2O <=> 2-Oxoglutarate + Ammonia + NADPH + H+ (R00248, EC 1.4.1.4). Catalysed by glutamate dehydrogenase (NADP+): BKP56_02735.
5-Oxopentanoate <=> Glutarate. 5-Oxopentanoate + NAD+ + H2O <=> Glutarate + NADH + H+ (R02401, EC 1.2.1.20). Catalysed by succinate-semialdehyde dehydrogenase / glutarate-semialdehyde dehydrogenase: BKP56_03310.
Glycine <=> L-Serine. 5,10-Methylenetetrahydrofolate + Glycine + H2O <=> Tetrahydrofolate + L-Serine (R00945, EC 2.1.2.1). Catalysed by glycine hydroxymethyltransferase: glyA (BKP56_05205).
D-Glycerate <=> 2-Phospho-D-glycerate. D-Glycerate + ATP <=> 2-Phospho-D-glycerate + ADP (R08572, EC 2.7.1.165). Catalysed by glycerate 2-kinase: BKP56_02005, BKP56_11255.
2-Phospho-D-glycerate <=> Phosphoenolpyruvate. 2-Phospho-D-glycerate <=> Phosphoenolpyruvate + H2O (R00658, EC 4.2.1.11). Catalysed by enolase 1/2/3: BKP56_13390.
Formate + Tetrahydrofolate <=> 10-Formyltetrahydrofolate. Tetrahydrofolate + Formate + ATP <=> ADP + Orthophosphate + 10-Formyltetrahydrofolate (R00943, EC 6.3.4.3). Catalysed by formate--tetrahydrofolate ligase: BKP56_04615.
10-Formyltetrahydrofolate <=> 5,10-Methenyltetrahydrofolate. 5,10-Methenyltetrahydrofolate + H2O <=> 10-Formyltetrahydrofolate + H+ (R01655, EC 3.5.4.9). Catalysed by methylenetetrahydrofolate dehydrogenase (NADP+) / methenyltetrahydrofolate cyclohydrolase: BKP56_04625.
5,10-Methenyltetrahydrofolate <=> 5,10-Methylenetetrahydrofolate. 5,10-Methylenetetrahydrofolate + NADP+ <=> 5,10-Methenyltetrahydrofolate + NADPH (R01220, EC 1.5.1.5). Catalysed by methylenetetrahydrofolate dehydrogenase (NADP+) / methenyltetrahydrofolate cyclohydrolase: BKP56_04625.
L-Aspartate <=> 4-Phospho-L-aspartate. ATP + L-Aspartate <=> ADP + 4-Phospho-L-aspartate (R00480, EC 2.7.2.4). Catalysed by aspartate kinase: BKP56_09660.
4-Phospho-L-aspartate <=> L-Aspartate 4-semialdehyde. L-Aspartate 4-semialdehyde + Orthophosphate + NADP+ <=> 4-Phospho-L-aspartate + NADPH + H+ (R02291, EC 1.2.1.11). Catalysed by aspartate-semialdehyde dehydrogenase: BKP56_09655.
D-Fructose 6-phosphate <=> D-Fructose 1,6-bisphosphate. ATP + D-Fructose 6-phosphate <=> ADP + D-Fructose 1,6-bisphosphate (R00756, EC 2.7.1.11). Catalysed by 6-phosphofructokinase 1: BKP56_08475.
Acetaldehyde <=> Acetate. Acetaldehyde + NAD+ + H2O <=> Acetate + NADH + H+ (R00710, EC 1.2.1.3). Catalysed by aldehyde dehydrogenase (NAD+): BKP56_01095, BKP56_03800.
Ethylene glycol <=> Glycolaldehyde. Ethylene glycol + NAD+ <=> Glycolaldehyde + NADH + H+ (R01781, EC 1.1.1.77). Catalysed by lactaldehyde reductase: BKP56_10900.
Pyruvate <=> Phosphoenolpyruvate. ATP + Pyruvate <=> ADP + Phosphoenolpyruvate (R00200, EC 2.7.1.40). Catalysed by pyruvate kinase: BKP56_08480.
Pyruvate <=> Acetyl-CoA. Pyruvate + CoA + NAD+ <=> Acetyl-CoA + CO2 + NADH + H+ (R00209, EC 1.2.1.104). Catalysed by pyruvate dehydrogenase E1 component subunit alpha: BKP56_08100; pyruvate dehydrogenase E1 component subunit beta: BKP56_08105; dihydrolipoyl dehydrogenase: BKP56_03345, BKP56_08115; pyruvate dehydrogenase E2 component (dihydrolipoyllysine-residue acetyltransferase): BKP56_08110.
Pyruvate <=> Acetyl-CoA. Acetyl-CoA + Formate <=> CoA + Pyruvate (R00212, EC 2.3.1.54). Catalysed by formate C-acetyltransferase: BKP56_09615.
Succinate semialdehyde <=> Succinate. Succinate semialdehyde + NAD+ + H2O <=> Succinate + NADH + H+ (R00713, EC 1.2.1.16). Catalysed by succinate-semialdehyde dehydrogenase / glutarate-semialdehyde dehydrogenase: BKP56_03310.
Succinate semialdehyde <=> Succinate. Succinate semialdehyde + NADP+ + H2O <=> Succinate + NADPH + H+ (R00714, EC 1.2.1.16, 1.2.1.79). Catalysed by succinate-semialdehyde dehydrogenase / glutarate-semialdehyde dehydrogenase: BKP56_03310.
2-Oxoglutarate <=> Succinyl-CoA. 2-Oxoglutarate + CoA + NAD+ <=> Succinyl-CoA + CO2 + NADH + H+ (R08549, EC 1.2.1.105). Catalysed by dihydrolipoyl dehydrogenase: BKP56_03345, BKP56_08115.
L-Glutamyl-tRNA(Glu) <=> (S)-4-Amino-5-oxopentanoate. L-Glutamyl-tRNA(Glu) + NADPH + H+ <=> (S)-4-Amino-5-oxopentanoate + tRNA(Glu) + NADP+ (R04109, EC 1.2.1.70). Catalysed by glutamyl-tRNA reductase: BKP56_08720.
3-Phospho-D-glycerate <=> 3-Phosphonooxypyruvate. 3-Phospho-D-glycerate + NAD+ <=> 3-Phosphonooxypyruvate + NADH + H+ (R01513, EC 1.1.1.95). Catalysed by D-3-phosphoglycerate dehydrogenase / 2-oxoglutarate reductase: BKP56_02595.
Glycerone phosphate <=> Methylglyoxal. Glycerone phosphate <=> Methylglyoxal + Orthophosphate (R01016, EC 4.2.3.3). Catalysed by methylglyoxal synthase: BKP56_04600.
D-Fructose 6-phosphate <=> D-Erythrose 4-phosphate. D-Fructose 6-phosphate + Orthophosphate <=> Acetyl phosphate + D-Erythrose 4-phosphate + H2O (R00761, EC 4.1.2.22). Catalysed by xylulose-5-phosphate/fructose-6-phosphate phosphoketolase: BKP56_03900.
D-Ribose 5-phosphate <=> 5-Phospho-alpha-D-ribose 1-diphosphate. ATP + D-Ribose 5-phosphate <=> AMP + 5-Phospho-alpha-D-ribose 1-diphosphate (R01049, EC 2.7.6.1). Catalysed by ribose-phosphate pyrophosphokinase: BKP56_00690.
Glutaconyl-1-CoA <=> Crotonoyl-CoA. Glutaconyl-1-CoA <=> Crotonoyl-CoA + CO2 (R03028, EC 1.3.8.6, 7.2.4.5). Catalysed by carboxybiotin decarboxylase: BKP56_01555; glutaconyl-CoA/methylmalonyl-CoA decarboxylase subunit gamma: BKP56_01560; glutaconyl-CoA/methylmalonyl-CoA decarboxylase subunit delta: BKP56_01565.
D-Lysine <=> 6-Amino-2-oxohexanoate. D-Lysine + 2-Oxo acid <=> 6-Amino-2-oxohexanoate + D-Amino acid (R02851, EC 2.6.1.21). Catalysed by D-alanine transaminase: BKP56_07425.
L-Serine <=> O-Acetyl-L-serine. L-Serine + Acetyl-CoA <=> O-Acetyl-L-serine + CoA (R00586, EC 2.3.1.30). Catalysed by serine O-acetyltransferase: BKP56_04865.
Hydrogen sulfide + O-Acetyl-L-serine <=> Acetate + L-Cysteine. O-Acetyl-L-serine + Hydrogen sulfide <=> L-Cysteine + Acetate (R00897, EC 2.5.1.47). Catalysed by cysteine synthase: BKP56_04855.
L-Serine <=> 5,10-Methylenetetrahydromethanopterin. L-Serine + 5,6,7,8-Tetrahydromethanopterin <=> 5,10-Methylenetetrahydromethanopterin + Glycine + H2O (R09099, EC 2.1.2.1). Catalysed by glycine hydroxymethyltransferase: glyA.
2-Phospho-D-glycerate <=> 3-Phospho-D-glycerate (R01518, EC 5.4.2.11, 5.4.2.12). Catalysed by 2,3-bisphosphoglycerate-dependent phosphoglycerate mutase: gpmA (BKP56_10950); 2,3-bisphosphoglycerate-independent phosphoglycerate mutase: BKP56_13395.
alpha-D-Glucose 6-phosphate <=> beta-D-Fructose 6-phosphate (R02740, EC 5.3.1.9). Catalysed by glucose-6-phosphate isomerase: pgi.
2,3-Dihydroxytoluene <=> 2-Hydroxy-6-keto-2,4-heptadienoate. 2,3-Dihydroxytoluene + Oxygen <=> 2-Hydroxy-6-keto-2,4-heptadienoate (R04089, EC 1.13.11.2). Catalysed by catechol 2,3-dioxygenase: BKP56_12390.
S-(Hydroxymethyl)glutathione <=> S-Formylglutathione. S-(Hydroxymethyl)glutathione + NAD+ <=> S-Formylglutathione + NADH + H+ (R06983, EC 1.1.1.284). Catalysed by S-(hydroxymethyl)glutathione dehydrogenase / alcohol dehydrogenase: BKP56_09830.
D-Gluconic acid <=> 6-Phospho-D-gluconate. ATP + D-Gluconic acid <=> ADP + 6-Phospho-D-gluconate (R01737, EC 2.7.1.12). Catalysed by gluconokinase: BKP56_04245.
2-Dehydro-3-deoxy-D-gluconate <=> (4S)-4,6-Dihydroxy-2,5-dioxohexanoate. 2-Dehydro-3-deoxy-D-gluconate + NAD+ <=> (4S)-4,6-Dihydroxy-2,5-dioxohexanoate + NADH + H+ (R01542, EC 1.1.1.127). Catalysed by 2-dehydro-3-deoxy-D-gluconate 5-dehydrogenase: BKP56_10890.
L-Aspartate 4-semialdehyde <=> (2S,4S)-4-Hydroxy-2,3,4,5-tetrahydrodipicolinate. L-Aspartate 4-semialdehyde + Pyruvate <=> (2S,4S)-4-Hydroxy-2,3,4,5-tetrahydrodipicolinate + H2O (R10147, EC 4.3.3.7). Catalysed by 4-hydroxy-tetrahydrodipicolinate synthase: BKP56_09650, BKP56_11375.
Ammonia <=> L-Glutamine. ATP + L-Glutamate + Ammonia <=> ADP + Orthophosphate + L-Glutamine (R00253, EC 6.3.1.2). Catalysed by glutamine synthetase: BKP56_08590, BKP56_08595.
Acrylic acid <=> Acrylamide. Acrylic acid + Ammonia <=> Acrylamide + H2O (R05551, EC 3.5.1.4). Catalysed by amidase: BKP56_00205, BKP56_05185.
3'-Phosphoadenylyl sulfate <=> Adenylyl sulfate. 3'-Phosphoadenylyl sulfate + H2O <=> Adenylyl sulfate + Orthophosphate (R00508, EC 3.1.3.7). Catalysed by bifunctional oligoribonuclease and PAP phosphatase NrnA: BKP56_07370.
D-Glucose 1-phosphate <=> UDP-glucose. UTP + D-Glucose 1-phosphate <=> Diphosphate + UDP-glucose (R00289, EC 2.7.7.9). Catalysed by UTP--glucose-1-phosphate uridylyltransferase: BKP56_05825.
UDP-glucose <=> UDP-glucuronate. UDP-glucose + H2O + 2 NAD+ <=> UDP-glucuronate + 2 NADH + 2 H+ (R00286, EC 1.1.1.22). Catalysed by UDPglucose 6-dehydrogenase: BKP56_11515.
(R)-Lactate <=> Pyruvate. (R)-Lactate + NAD+ <=> Pyruvate + NADH + H+ (R00704, EC 1.1.1.28). Catalysed by D-lactate dehydrogenase: BKP56_04350.
Ethanol <=> Acetaldehyde. Ethanol + NAD+ <=> Acetaldehyde + NADH + H+ (R00754, EC 1.1.1.1). Catalysed by S-(hydroxymethyl)glutathione dehydrogenase / alcohol dehydrogenase: BKP56_09830; acetaldehyde dehydrogenase / alcohol dehydrogenase: BKP56_09610.
D-Fructose 1-phosphate <=> Glycerone phosphate. D-Fructose 1-phosphate <=> Glycerone phosphate + D-Glyceraldehyde (R02568, EC 4.1.2.13). Catalysed by fructose-bisphosphate aldolase, class I: BKP56_04060, BKP56_12960.
alpha-D-Glucose <=> beta-D-Glucose (R01602, EC 5.1.3.3). Catalysed by aldose 1-epimerase: BKP56_04905.
beta-D-Glucose <=> D-Glucono-1,5-lactone. beta-D-Glucose + NAD+ <=> D-Glucono-1,5-lactone + NADH + H+ (R01520, EC 1.1.1.47). Catalysed by glucose 1-dehydrogenase: BKP56_10745.
beta-D-Glucose <=> D-Glucono-1,5-lactone. beta-D-Glucose + NADP+ <=> D-Glucono-1,5-lactone + NADPH + H+ (R01521, EC 1.1.1.47). Catalysed by glucose 1-dehydrogenase: BKP56_10745.
beta-D-Glucose <=> beta-D-Glucose 6-phosphate. ATP + beta-D-Glucose <=> ADP + beta-D-Glucose 6-phosphate (R01600, EC 2.7.1.2). Catalysed by glucokinase: BKP56_10020.
alpha-D-Glucose <=> alpha-D-Glucose 6-phosphate. ATP + alpha-D-Glucose <=> ADP + alpha-D-Glucose 6-phosphate (R01786, EC 2.7.1.2). Catalysed by glucokinase: BKP56_10020.
D-Glucose 1-phosphate <=> alpha-D-Glucose 6-phosphate (R00959, EC 5.4.2.2). Catalysed by phosphoglucomutase: BKP56_05845.
Butanal <=> Butanoyl-CoA. Butanal + CoA + NAD+ <=> Butanoyl-CoA + NADH + H+ (R01172, EC 1.2.1.10). Catalysed by acetaldehyde dehydrogenase / alcohol dehydrogenase: BKP56_09610.
Butanoyl-CoA <=> Crotonoyl-CoA. Butanoyl-CoA + NAD+ <=> Crotonoyl-CoA + NADH + H+ (R01171, EC 1.3.1.44). Catalysed by enoyl-[acyl-carrier protein] reductase / trans-2-enoyl-CoA reductase (NAD+): BKP56_02675.
2-Deoxy-5-keto-D-gluconic acid 6-phosphate <=> Glycerone phosphate. 2-Deoxy-5-keto-D-gluconic acid 6-phosphate <=> 3-Oxopropanoate + Glycerone phosphate (R05378, EC 4.1.2.29). Catalysed by 6-phospho-5-dehydro-2-deoxy-D-gluconate aldolase: BKP56_04680.
Benzoyl phosphate <=> Benzoate. Benzoyl phosphate + H2O <=> Benzoate + Orthophosphate (R01421, EC 3.6.1.7). Catalysed by acylphosphatase: BKP56_12060.
L-Rhamnose <=> L-Rhamnulose (R02437, EC 5.3.1.14). Catalysed by L-rhamnose isomerase: BKP56_10840.
L-Rhamnulose <=> L-Rhamnulose 1-phosphate. ATP + L-Rhamnulose <=> ADP + L-Rhamnulose 1-phosphate (R03014, EC 2.7.1.5). Catalysed by rhamnulokinase: BKP56_10845.
L-Rhamnulose 1-phosphate <=> (S)-Lactaldehyde + Glycerone phosphate. L-Rhamnulose 1-phosphate <=> Glycerone phosphate + (S)-Lactaldehyde (R02263, EC 4.1.2.19). Catalysed by rhamnulose-1-phosphate aldolase: BKP56_10835.
(S)-Lactate <=> Pyruvate. (S)-Lactate + NAD+ <=> Pyruvate + NADH + H+ (R00703, EC 1.1.1.27). Catalysed by L-lactate dehydrogenase: BKP56_00650, BKP56_03660.
N-Succinyl-LL-2,6-diaminoheptanedioate <=> LL-2,6-Diaminoheptanedioate. N-Succinyl-LL-2,6-diaminoheptanedioate + H2O <=> Succinate + LL-2,6-Diaminoheptanedioate (R02734, EC 3.5.1.18). Catalysed by succinyl-diaminopimelate desuccinylase: BKP56_02305.
meso-2,6-Diaminoheptanedioate <=> L-Lysine. meso-2,6-Diaminoheptanedioate <=> L-Lysine + CO2 (R00451, EC 4.1.1.20). Catalysed by diaminopimelate decarboxylase: BKP56_08510.
L-Fuculose 1-phosphate <=> (S)-Lactaldehyde + Glycerone phosphate. L-Fuculose 1-phosphate <=> Glycerone phosphate + (S)-Lactaldehyde (R02262, EC 4.1.2.17). Catalysed by L-fuculose-phosphate aldolase: BKP56_01175.
D-Fructose <=> D-Fructose 1-phosphate. Protein N(pi)-phospho-L-histidine + D-Fructose <=> Protein histidine + D-Fructose 1-phosphate (R03232, EC 2.7.1.202). Catalysed by fructose PTS system EIIA component: BKP56_02815; fructose PTS system EIIB component: BKP56_02810; fructose PTS system EIIBC or EIIC component: BKP56_02310.
D-Allose 6-phosphate <=> D-Allulose 6-phosphate (R09030, EC 5.3.1.6). Catalysed by ribose 5-phosphate isomerase B: BKP56_10665, BKP56_11330.
2,3,4,5-Tetrahydrodipicolinate <=> (2S,4S)-4-Hydroxy-2,3,4,5-tetrahydrodipicolinate. 2,3,4,5-Tetrahydrodipicolinate + NAD+ + H2O <=> (2S,4S)-4-Hydroxy-2,3,4,5-tetrahydrodipicolinate + NADH + H+ (R04198, EC 1.17.1.8). Catalysed by 4-hydroxy-tetrahydrodipicolinate reductase: BKP56_09645.
2,3,4,5-Tetrahydrodipicolinate <=> (2S,4S)-4-Hydroxy-2,3,4,5-tetrahydrodipicolinate. 2,3,4,5-Tetrahydrodipicolinate + NADP+ + H2O <=> (2S,4S)-4-Hydroxy-2,3,4,5-tetrahydrodipicolinate + NADPH + H+ (R04199, EC 1.17.1.8). Catalysed by 4-hydroxy-tetrahydrodipicolinate reductase: BKP56_09645.
N-Succinyl-LL-2,6-diaminoheptanedioate <=> N-Succinyl-2-L-amino-6-oxoheptanedioate. N-Succinyl-LL-2,6-diaminoheptanedioate + 2-Oxoglutarate <=> N-Succinyl-2-L-amino-6-oxoheptanedioate + L-Glutamate (R04475, EC 2.6.1.17). Catalysed by acetylornithine/N-succinyldiaminopimelate aminotransferase: BKP56_00255.
3-Sulfocatechol <=> 2-Hydroxymuconate. 3-Sulfocatechol + Oxygen + H2O <=> 2-Hydroxymuconate + Sulfite (R07795, EC 1.13.11.2). Catalysed by catechol 2,3-dioxygenase: BKP56_12390.
Chloroacetaldehyde <=> Chloroacetic acid. Chloroacetaldehyde + NAD+ + H2O <=> Chloroacetic acid + NADH + H+ (R05286, EC 1.2.1.3). Catalysed by aldehyde dehydrogenase (NAD+): BKP56_01095, BKP56_03800.
trans-3-Chloro-2-propene-1-ol <=> trans-3-Chloroallyl aldehyde. trans-3-Chloro-2-propene-1-ol + NAD+ <=> trans-3-Chloroallyl aldehyde + NADH + H+ (R05233, EC 1.1.1.1). Catalysed by S-(hydroxymethyl)glutathione dehydrogenase / alcohol dehydrogenase: BKP56_09830; acetaldehyde dehydrogenase / alcohol dehydrogenase: BKP56_09610.
trans-3-Chloroallyl aldehyde <=> trans-3-Chloroacrylic acid. trans-3-Chloroallyl aldehyde + H2O <=> trans-3-Chloroacrylic acid + 2 H+ (R05237, EC 1.2.1.3). Catalysed by aldehyde dehydrogenase (NAD+): BKP56_01095, BKP56_03800.
cis-3-Chloro-2-propene-1-ol <=> cis-3-Chloroallyl aldehyde. cis-3-Chloro-2-propene-1-ol + NAD+ <=> cis-3-Chloroallyl aldehyde + NADH + H+ (R05234, EC 1.1.1.1). Catalysed by S-(hydroxymethyl)glutathione dehydrogenase / alcohol dehydrogenase: BKP56_09830; acetaldehyde dehydrogenase / alcohol dehydrogenase: BKP56_09610.
cis-3-Chloroallyl aldehyde <=> cis-3-Chloroacrylic acid. cis-3-Chloroallyl aldehyde + H2O <=> cis-3-Chloroacrylic acid + 2 H+ (R05238, EC 1.2.1.3). Catalysed by aldehyde dehydrogenase (NAD+): BKP56_01095, BKP56_03800.
3-Vinylcatechol <=> 2-Hydroxy-6-oxoocta-2,4,7-trienoate. 3-Vinylcatechol + Oxygen <=> 2-Hydroxy-6-oxoocta-2,4,7-trienoate (R05404, EC 1.13.11.2). Catalysed by catechol 2,3-dioxygenase: BKP56_12390.
4-Chlorocatechol <=> 5-Chloro-2-hydroxymuconic semialdehyde. 4-Chlorocatechol + Oxygen <=> 5-Chloro-2-hydroxymuconic semialdehyde (R05406, EC 1.13.11.2). Catalysed by catechol 2,3-dioxygenase: BKP56_12390.
Lactoyl-CoA <=> (S)-Lactate. Lactoyl-CoA + Acetate <=> (S)-Lactate + Acetyl-CoA (R05508, EC 2.8.3.1). Catalysed by propionate CoA-transferase: BKP56_05405.
D-Mannonate <=> 2-Dehydro-3-deoxy-D-gluconate. D-Mannonate <=> 2-Dehydro-3-deoxy-D-gluconate + H2O (R05606, EC 4.2.1.8). Catalysed by mannonate dehydratase: BKP56_00400; mannonate dehydratase: BKP56_00865.
1-Hydroxymethylnaphthalene <=> 1-Naphthaldehyde. 1-Hydroxymethylnaphthalene + NAD+ <=> 1-Naphthaldehyde + NADH + H+ (R06917, EC 1.1.1.1). Catalysed by S-(hydroxymethyl)glutathione dehydrogenase / alcohol dehydrogenase: BKP56_09830; acetaldehyde dehydrogenase / alcohol dehydrogenase: BKP56_09610.
(2-Naphthyl)methanol <=> 2-Naphthaldehyde. (2-Naphthyl)methanol + NAD+ <=> 2-Naphthaldehyde + NADH + H+ (R06927, EC 1.1.1.1). Catalysed by S-(hydroxymethyl)glutathione dehydrogenase / alcohol dehydrogenase: BKP56_09830; acetaldehyde dehydrogenase / alcohol dehydrogenase: BKP56_09610.
2-Phenylacetamide <=> Phenylacetic acid. 2-Phenylacetamide + H2O <=> Phenylacetic acid + Ammonia (R02540, EC 3.5.1.4). Catalysed by amidase: BKP56_00205, BKP56_05185.
Benzamide <=> Benzoate. Benzamide + H2O <=> Benzoate + Ammonia (R05590, EC 3.5.1.4). Catalysed by amidase: BKP56_00205, BKP56_05185.
Methanesulfonic acid <=> Sulfite. Methanesulfonic acid + Reduced FMN + Oxygen <=> FMN + Sulfite + H2O + Formaldehyde (R10206, EC 1.14.14.34, 1.14.14.5). Catalysed by FMN reductase: BKP56_08770.
2-Amino-2-deoxy-D-gluconate <=> D-Glucosaminate-6-phosphate. 2-Amino-2-deoxy-D-gluconate + Protein N(pi)-phospho-L-histidine <=> D-Glucosaminate-6-phosphate + Protein histidine (R10407, EC 2.7.1.203). Catalysed by D-glucosaminate PTS system EIIB component: BKP56_11400; D-glucosaminate PTS system EIIC component: BKP56_04095, BKP56_11395; D-glucosaminate PTS system EIID component: BKP56_04100, BKP56_11390.

Other genes on the map
BKP56_10895: 5-dehydro-4-deoxy-D-glucuronate isomerase [K01815; EC 5.3.1.17]

Modules complete in this genome
Pentose phosphate pathway (Pentose phosphate cycle) (M00004)
Pentose phosphate pathway, oxidative phase, glucose-6P => ribulose-5P (M00006)
Pentose phosphate pathway, non-oxidative phase, fructose-6P => ribose-5P (M00007)
Phosphate acetyltransferase-acetate kinase pathway, acetyl-CoA => acetate (M00579)

Related pathways
Glycolysis / Gluconeogenesis; Citrate cycle (TCA cycle); Pentose phosphate pathway; Fructose and mannose metabolism; Ascorbate and aldarate metabolism; Purine metabolism; Glycine, serine and threonine metabolism; Lysine biosynthesis; Lysine degradation; Tyrosine metabolism; Phenylalanine metabolism; Chlorocyclohexane and chlorobenzene degradation; Benzoate degradation; Inositol phosphate metabolism; Pyruvate metabolism; Xylene degradation; Chloroalkane and chloroalkene degradation; Naphthalene degradation; Aminobenzoate degradation; Glyoxylate and dicarboxylate metabolism; Styrene degradation; Methane metabolism; Carbon fixation by Calvin cycle; Other carbon fixation pathways; Vitamin B6 metabolism; Nicotinate and nicotinamide metabolism; Nitrogen metabolism; Sulfur metabolism
